One subsystem of KBase model GCF_000186245.1, a genome-scale metabolic model of Nitratifractor salsuginis DSM 16511: 5 reactions and 3 genes.
The model file names no subsystems; reactions are grouped by the subsystem or pathway that their identifiers have in BiGG, VMH, KEGG or MetaCyc, so a group may be only a fragment of its pathway.

- PPi + Propionyladenylate => ATP + Propionate in the cytosol. ATP:propanoate adenylyltransferase (EC 6.2.1.1, 6.2.1.17), encoded by NITSA_RS05420. KEGG R01354.
- ATP + CoA + Propionate <=> ADP + Phosphate + Propionyl-CoA in the cytosol. Propanoate:CoA ligase (ADP-forming) (EC 6.2.1.13), encoded by NITSA_RS05420. KEGG R00920.
- Phosphate + Propionyl-CoA <=> CoA + Propionyl phosphate in the cytosol. propanoyl-CoA:phosphate propanoyltransferase (EC 2.3.1.-, 2.3.1.222, 2.3.1.8), encoded by NITSA_RS03850. KEGG R00921.
- ATP + Propionate <=> ADP + Propionyl phosphate in the cytosol. ATP:propanoate phosphotransferase (EC 2.7.2.1, 2.7.2.15), encoded by NITSA_RS03855. KEGG R01353.
- CoA + Propionyladenylate => AMP + H+ + Propionyl-CoA in the cytosol. Propionyladenylate:CoA propionyltransferase (EC 6.2.1.1, 6.2.1.17), encoded by NITSA_RS05420. KEGG R00926.

Subsystem: Propanoate metabolism